One subsystem of L_lactis_NZ9000 (DriesClose/Validation-PaRMMoSaHN), a genome-scale metabolic model of an organism or community that the file does not name: 3 reactions and 2 genes.

1. ATP:nicotinamide-nucleotide adenylyltransferase, EC 2.7.7.18
   ATP + Nicotinamide ribonucleotide <=> PPi + NAD  (cytosol)
   Genes: KDHFCO_07675

2. ATP:nicotinamide-nucleotide adenylyltransferase, EC 2.7.7.18
   ATP + Nicotinate ribonucleotide <=> PPi + Deamido-NAD  (cytosol)
   Genes: KDHFCO_07675

3. deamido-NAD+:ammonia ligase (AMP-forming), EC 6.3.1.5
   ATP + NH3 + Deamido-NAD => PPi + 2 H+ + NAD + AMP  (cytosol)
   Genes: KDHFCO_07655

Subsystem: NAD biosynthesis from 2-amino-3-carboxymuconate semialdehyde